AGORA2 Streptococcus mutans TCI 228: Purine synthesis
Organism: Streptococcus mutans TCI 228
11 reactions and 18 genes.

reaction | equation | compartment | EC | gene rule | PMID
ADSL1r: adenylsuccinate lyase | N6-(1,2-Dicarboxyethyl)-AMP ⇌ AMP + Fumarate | cytosol | 4.3.2.2 | (KAG_RS0100260 or WP_002264677.1) or (KAG_RS0100260 or WP_002264677.1) | -
ADSL2r: adenylosuccinate lyase | (S)-2-[5-Amino-1-(5-phospho-D-ribosyl)imidazole-4-carboxamido]succinate ⇌ 5-Amino-1-(5-Phospho-D-ribosyl)imidazole-4-carboxamide + Fumarate | cytosol | 4.3.2.2 | (WP_002264677.1 or KAG_RS0100260) or (KAG_RS0100260 or WP_002264677.1) | -
AICART: Phosphoribosylaminoimidazolecarboxamide Formyltransferase | 10-Formyltetrahydrofolate + 5-Amino-1-(5-Phospho-D-ribosyl)imidazole-4-carboxamide ⇌ 5-Formamido-1-(5-phospho-D-ribosyl)imidazole-4-carboxamide + 5,6,7,8-Tetrahydrofolate | cytosol | 2.1.2.3 | (WP_029208255.1 or KAG_RS0100210) and KAG_RS0100210 | -
IMPC: IMP Cyclohydrolase | H2O + IMP ⇌ 5-Formamido-1-(5-phospho-D-ribosyl)imidazole-4-carboxamide | cytosol | 2.1.2.3, 3.5.4.10 | KAG_RS0100210 and (KAG_RS0100210 or WP_029208255.1) | -
GLUPRT: Glutamine Phosphoribosyldiphosphate Amidotransferase | L-glutamine + H2O + 5-Phospho-alpha-D-ribose 1-diphosphate → L-glutamate + Diphosphate + 5-Phospho-beta-D-ribosylamine | cytosol | 2.4.2.14 | (KAG_RS0100185 or WP_002284524.1) or (KAG_RS0102325 or trpD) | -
PRAGS: phosphoribosylglycinamide synthetase | ATP + Glycine + 5-Phospho-beta-D-ribosylamine → ADP + N1-(5-Phospho-D-ribosyl)glycinamide + H+ + phosphate | cytosol | 6.3.4.13 | KAG_RS0100235 or WP_019318649.1 | -
GARFTi: phosphoribosylglycinamide formyltransferase, irreversible | 10-Formyltetrahydrofolate + N1-(5-Phospho-D-ribosyl)glycinamide → N2-Formyl-N1-(5-phospho-D-ribosyl)glycinamide + H+ + 5,6,7,8-Tetrahydrofolate | cytosol | 2.1.2.2 | (WP_019318646.1 or KAG_RS0100195) or (WP_019318646.1 or KAG_RS0100195) | -
PRFGS: Phosphoribosylformylglycinamidine Synthase | ATP + N2-Formyl-N1-(5-phospho-D-ribosyl)glycinamide + L-glutamine + H2O → ADP + 2-(Formamido)-N1-(5-phospho-D-ribosyl)acetamidine + L-glutamate + H+ + phosphate | cytosol | 6.3.5.3 | unknown gene and KAG_RS0100175 and KAG_RS0100175 | -
PRAIS: phosphoribosylaminoimidazole synthase | ATP + 2-(Formamido)-N1-(5-phospho-D-ribosyl)acetamidine → ADP + 5-amino-1-(5-phospho-D-ribosyl)imidazole + 2 H+ + phosphate | cytosol | 6.3.3.1 | (WP_002267557.1 or KAG_RS0100190) or (WP_002267557.1 or KAG_RS0100190) | -
AIRC4: Phosphoribosylaminoimidazole carboxylase | 5-amino-1-(5-phospho-D-ribosyl)imidazole + ATP + Bicarbonate → 5-amino-1-(5-phospho-D-ribosyl)imidazole-4-carboxylate + ADP + H+ + phosphate | cytosol | 4.1.1.21 | KAG_RS0100250 and KAG_RS0100245 | -
PRASCSi: phosphoribosylaminoimidazolesuccinocarboxamide synthase | 5-amino-1-(5-phospho-D-ribosyl)imidazole-4-carboxylate + L-aspartate + ATP → (S)-2-[5-Amino-1-(5-phospho-D-ribosyl)imidazole-4-carboxamido]succinate + ADP + H+ + phosphate | cytosol | 6.3.2.6 | KAG_RS0100170 or (WP_002267557.1 or KAG_RS0100190) | -

Genes: KAG_RS0100260, WP_002264677.1, WP_029208255.1, KAG_RS0100210, KAG_RS0100250, KAG_RS0100245, WP_019318646.1, KAG_RS0100195, KAG_RS0100185, WP_002284524.1, KAG_RS0102325, trpD, KAG_RS0100235, WP_019318649.1, WP_002267557.1, KAG_RS0100190, KAG_RS0100170, KAG_RS0100175